A KEGG organism pathway
Organism: Bifidobacterium longum subsp. longum BBMN68 (Prokaryotes > Bacteria > Actinomycetota > Bifidobacterium)
Genes are placed on KEGG's reference pathway by orthology. The organism may not use every step.

## Genes
ppiB (BBMN68_332): PpiB [K03767; EC 5.2.1.8]

The pathway described above: Viral life cycle - HIV-1 - Bifidobacterium longum subsp. longum BBMN68
KEGG pathway blb03250
Class: Genetic Information Processing > Information processing in viruses
